iRH830_sap_KO_aspta.smbl (St659/SodalisFBAEvolution): Pentose phosphate pathway
Organism: an organism or community that the file does not name
12 reactions.
The model file names no subsystems; reactions are grouped by the subsystem or pathway that their identifiers have in BiGG, VMH, KEGG or MetaCyc, so a group may be only a fragment of its pathway.

1. Glucose 6-phosphate dehydrogenase (G6PDH2r), EC 1.1.1.363, 1.1.1.49
   D-Glucose 6-phosphate + Nicotinamide adenine dinucleotide phosphate ⇌ 6-phospho-D-glucono-1,5-lactone + H+ + Nicotinamide adenine dinucleotide phosphate - reduced  (cytosol)

2. 6-phosphogluconolactonase (PGL), EC 3.1.1.31
   6-phospho-D-glucono-1,5-lactone + H2O → 6-Phospho-D-gluconate + H+  (cytosol)

3. 6-phosphogluconate dehydratase (EDD), EC 4.2.1.12
   6-Phospho-D-gluconate → 2-Dehydro-3-deoxy-D-gluconate 6-phosphate + H2O  (cytosol)

4. 2-dehydro-3-deoxy-phosphogluconate aldolase (EDA), EC 4.1.2.14, 4.1.2.55
   2-Dehydro-3-deoxy-D-gluconate 6-phosphate → Glyceraldehyde 3-phosphate + Pyruvate  (cytosol)

5. Transaldolase (TALA), EC 2.2.1.2
   Glyceraldehyde 3-phosphate + Sedoheptulose 7-phosphate ⇌ D-Erythrose 4-phosphate + D-Fructose 6-phosphate  (cytosol)

6. Sedoheptulose 1,7-bisphosphate D-glyceraldehyde-3-phosphate-lyase (FBA3), EC 4.1.2, 4.1.2.13
   Sedoheptulose 1,7-bisphosphate ⇌ Dihydroxyacetone phosphate + D-Erythrose 4-phosphate  (cytosol)

7. Transketolase (TKT2), EC 2.2.1.1
   D-Erythrose 4-phosphate + D-Xylulose 5-phosphate ⇌ D-Fructose 6-phosphate + Glyceraldehyde 3-phosphate  (cytosol)

8. Transketolase (TKT1), EC 2.2.1.1
   Alpha-D-Ribose 5-phosphate + D-Xylulose 5-phosphate ⇌ Glyceraldehyde 3-phosphate + Sedoheptulose 7-phosphate  (cytosol)

9. Phosphofructokinase (s7p) (PFK_3), EC 2.7.1, 2.7.1.11
   ATP C10H12N5O13P3 + Sedoheptulose 7-phosphate → ADP C10H12N5O10P2 + H+ + Sedoheptulose 1,7-bisphosphate  (cytosol)

10. Phosphogluconate dehydrogenase (GND), EC 1.1.1.351, 1.1.1.44
   6-Phospho-D-gluconate + Nicotinamide adenine dinucleotide phosphate → CO2 + Nicotinamide adenine dinucleotide phosphate - reduced + D-Ribulose 5-phosphate  (cytosol)

11. Ribulose 5-phosphate 3-epimerase (RPE), EC 5.1.3.1
   D-Ribulose 5-phosphate ⇌ D-Xylulose 5-phosphate  (cytosol)

12. Ribose-5-phosphate isomerase (RPI), EC 5.3.1.6
   Alpha-D-Ribose 5-phosphate ⇌ D-Ribulose 5-phosphate  (cytosol)